A KEGG organism pathway
Organism: Enterobacteriaceae bacterium ENNIH2 (Prokaryotes > Bacteria > Enterobacteria > unclassified Enterobacteriaceae)
Projected from a reference pathway through KEGG orthologs, so not all of it need apply to this organism.
Only part of this genome's gene assignments is listed here.

Reaction sequence 1 (genes listed for only part of it):
(1) L-Methionine => S-Adenosyl-L-methionine. Orthophosphate + Diphosphate + S-Adenosyl-L-methionine <=> ATP + L-Methionine + H2O (R00177, EC 2.5.1.6). Catalysed by S-adenosylmethionine synthetase: metK (C2U52_13595).
(2) S-Adenosyl-L-methionine => S-Adenosylmethioninamine. S-Adenosyl-L-methionine + H+ <=> S-Adenosylmethioninamine + CO2 (R00178, EC 4.1.1.50). Catalysed by S-adenosylmethionine decarboxylase: C2U52_02760.
(3) S-Adenosylmethioninamine => 5'-Methylthioadenosine. S-Adenosylmethioninamine + Putrescine <=> 5'-Methylthioadenosine + Spermidine (R01920, EC 2.5.1.16). Catalysed by spermidine synthase: C2U52_02755.
(4) 5'-Methylthioadenosine => 5-Methylthio-D-ribose. 5'-Methylthioadenosine + H2O <=> Adenine + 5-Methylthio-D-ribose (R01401, EC 3.2.2.9). Catalysed by adenosylhomocysteine nucleosidase: C2U52_02605.
(5) 5-Methylthio-D-ribose => S-Methyl-5-thio-D-ribose 1-phosphate. ATP + 5-Methylthio-D-ribose <=> ADP + S-Methyl-5-thio-D-ribose 1-phosphate (R04143, EC 2.7.1.100). Catalysed by 5-methylthioribose kinase: C2U52_29400.
Alternative to steps 4-5: 5'-Methylthioadenosine => S-Methyl-5-thio-D-ribose 1-phosphate. 5'-Methylthioadenosine + Orthophosphate <=> Adenine + S-Methyl-5-thio-D-ribose 1-phosphate (R01402, EC 2.4.2.28). Catalysed by purine-nucleoside/S-methyl-5'-thioadenosine phosphorylase / adenosine deaminase: C2U52_15140.
(6) S-Methyl-5-thio-D-ribose 1-phosphate <=> S-Methyl-5-thio-D-ribulose 1-phosphate (R04420, EC 5.3.1.23). Catalysed by methylthioribose-1-phosphate isomerase: mtnA (C2U52_29395).
(7) S-Methyl-5-thio-D-ribulose 1-phosphate => 2,3-Diketo-5-methylthiopentyl-1-phosphate. S-Methyl-5-thio-D-ribulose 1-phosphate <=> 2,3-Diketo-5-methylthiopentyl-1-phosphate + H2O (R07392, EC 4.2.1.109). Catalysed by methylthioribulose-1-phosphate dehydratase: C2U52_29110.
(8) 2,3-Diketo-5-methylthiopentyl-1-phosphate => 2-Hydroxy-3-keto-5-methylthiopentenyl-1-phosphate. Reaction R07393.
(9) 2-Hydroxy-3-keto-5-methylthiopentenyl-1-phosphate => 1,2-Dihydroxy-5-(methylthio)pent-1-en-3-one. Reaction R07394.
Alternative to steps 8-9: 2,3-Diketo-5-methylthiopentyl-1-phosphate => 1,2-Dihydroxy-5-(methylthio)pent-1-en-3-one. 2,3-Diketo-5-methylthiopentyl-1-phosphate + H2O <=> 1,2-Dihydroxy-5-(methylthio)pent-1-en-3-one + Orthophosphate (R07395, EC 3.1.3.77). Catalysed by enolase-phosphatase E1: mtnC (C2U52_29115).
(10) 1,2-Dihydroxy-5-(methylthio)pent-1-en-3-one => 4-Methylthio-2-oxobutanoic acid. 1,2-Dihydroxy-5-(methylthio)pent-1-en-3-one + Oxygen <=> 4-Methylthio-2-oxobutanoic acid + Formate (R07364, EC 1.13.11.54). Catalysed by 1,2-dihydroxy-3-keto-5-methylthiopentene dioxygenase: C2U52_29120.
(11) 4-Methylthio-2-oxobutanoic acid => L-Methionine. 4-Methylthio-2-oxobutanoic acid + L-Glutamate <=> L-Methionine + 2-Oxoglutarate (R07396, EC 2.6.1.57). Catalysed by aromatic-amino-acid transaminase: C2U52_06045, C2U52_11735. Alternatively: L-Glutamine + 4-Methylthio-2-oxobutanoic acid <=> 2-Oxoglutaramate + L-Methionine (R12507, EC 2.6.1.117). Catalysed by L-glutamine---4-(methylsulfanyl)-2-oxobutanoate aminotransferase: C2U52_11700.

Reaction sequence 2 (genes listed for only part of it):
(1) L-Aspartate => 4-Phospho-L-aspartate. ATP + L-Aspartate <=> ADP + 4-Phospho-L-aspartate (R00480, EC 2.7.2.4). Catalysed by aspartate kinase: C2U52_06495, C2U52_22920; bifunctional aspartokinase / homoserine dehydrogenase 1: C2U52_03440; bifunctional aspartokinase / homoserine dehydrogenase 2: metL (C2U52_07520).
(2) 4-Phospho-L-aspartate => L-Aspartate 4-semialdehyde. L-Aspartate 4-semialdehyde + Orthophosphate + NADP+ <=> 4-Phospho-L-aspartate + NADPH + H+ (R02291, EC 1.2.1.11). Catalysed by aspartate-semialdehyde dehydrogenase: asd (C2U52_10055).
(3) L-Aspartate 4-semialdehyde <=> L-Homoserine. L-Homoserine + NAD+ <=> L-Aspartate 4-semialdehyde + NADH + H+ (R01773, EC 1.1.1.3). Catalysed by bifunctional aspartokinase / homoserine dehydrogenase 1: C2U52_03440; bifunctional aspartokinase / homoserine dehydrogenase 2: metL. Alternatively: L-Homoserine + NADP+ <=> L-Aspartate 4-semialdehyde + NADPH + H+ (R01775, EC 1.1.1.3). Catalysed by bifunctional aspartokinase / homoserine dehydrogenase 1: C2U52_03440; bifunctional aspartokinase / homoserine dehydrogenase 2: metL.
(4) L-Homoserine <=> O-Succinyl-L-homoserine. Succinyl-CoA + L-Homoserine <=> CoA + O-Succinyl-L-homoserine (R01777, EC 2.3.1.46). Catalysed by homoserine O-succinyltransferase/O-acetyltransferase: C2U52_06595.
(5) O-Succinyl-L-homoserine => L-Cystathionine. O-Succinyl-L-homoserine + L-Cysteine <=> L-Cystathionine + Succinate (R03260, EC 2.5.1.48). Catalysed by cystathionine gamma-synthase: C2U52_07525.
(6) From the product of step 3: L-Homoserine => O-Phospho-L-homoserine. ATP + L-Homoserine <=> ADP + O-Phospho-L-homoserine (R01771, EC 2.7.1.39). Catalysed by homoserine kinase: C2U52_03435.
(7) O-Phospho-L-homoserine => L-Cystathionine. Reaction R13363.
(8) L-Cystathionine => L-Homocysteine. L-Cystathionine + H2O <=> L-Homocysteine + Ammonia + Pyruvate (R01286, EC 4.4.1.13). Catalysed by cysteine-S-conjugate beta-lyase: C2U52_12465, metC (C2U52_16670).
(9) L-Homocysteine => L-Methionine. 5-Methyltetrahydrofolate + L-Homocysteine <=> Tetrahydrofolate + L-Methionine (R00946, EC 2.1.1.13). Catalysed by 5-methyltetrahydrofolate--homocysteine methyltransferase: C2U52_06560. Alternatively: 5-Methyltetrahydropteroyltri-L-glutamate + L-Homocysteine <=> Tetrahydropteroyltri-L-glutamate + L-Methionine (R04405, EC 2.1.1.14). Catalysed by 5-methyltetrahydropteroyltriglutamate--homocysteine methyltransferase: C2U52_07015, C2U52_21415.

Reaction sequence 3:
(1) L-Serine <=> O-Acetyl-L-serine. L-Serine + Acetyl-CoA <=> O-Acetyl-L-serine + CoA (R00586, EC 2.3.1.30). Catalysed by serine O-acetyltransferase: C2U52_08990.
(2) O-Acetyl-L-serine + Hydrogen sulfide => L-Cysteine. O-Acetyl-L-serine + Hydrogen sulfide <=> L-Cysteine + Acetate (R00897, EC 2.5.1.47). Catalysed by cysteine synthase: cysK (C2U52_16330), C2U52_30630.

Reaction sequence 4:
(1) L-Serine + L-Homocysteine => L-Cystathionine. L-Serine + L-Homocysteine <=> L-Cystathionine + H2O (R01290, EC 4.2.1.22). Catalysed by cystathionine beta-synthase: C2U52_13970.
(2) L-Cystathionine <=> L-Cysteine. L-Cystathionine + H2O <=> L-Cysteine + Ammonia + 2-Oxobutanoate (R01001, EC 4.4.1.1). Catalysed by cystathionine gamma-lyase: C2U52_13965.

Reaction sequence 5 (genes listed for only part of it):
(1) L-Methionine => S-Adenosyl-L-methionine. Reaction R00177 (metK), as in step 1 of reaction sequence 1.
(2) S-Adenosyl-L-methionine => S-Adenosyl-L-homocysteine. Reaction R10404.
(3) S-Adenosyl-L-homocysteine => S-Ribosyl-L-homocysteine. S-Adenosyl-L-homocysteine + H2O <=> S-Ribosyl-L-homocysteine + Adenine (R00194, EC 3.2.2.9). Catalysed by adenosylhomocysteine nucleosidase: C2U52_02605.
(4) S-Ribosyl-L-homocysteine => L-Homocysteine. S-Ribosyl-L-homocysteine <=> (S)-4,5-Dihydroxypentane-2,3-dione + L-Homocysteine (R01291, EC 4.4.1.21). Catalysed by S-ribosylhomocysteine lyase: C2U52_11720, C2U52_14815.
(5) L-Homocysteine => L-Cystathionine. Reaction R10305.
(6) L-Cystathionine <=> L-Cysteine. Reaction R01001 (C2U52_13965), as in step 2 of reaction sequence 4.

Further reactions:
S-Adenosyl-L-methionine => S-Adenosyl-L-homocysteine. S-Adenosyl-L-methionine + DNA cytosine <=> S-Adenosyl-L-homocysteine + 5-Methylcytosine in DNA (R04858, EC 2.1.1.37). Catalysed by DNA (cytosine-5)-methyltransferase 1: C2U52_14950, C2U52_27160.
1,2-Dihydroxy-5-(methylthio)pent-1-en-3-one => 3-(Methylthio)propanoate. 1,2-Dihydroxy-5-(methylthio)pent-1-en-3-one + Oxygen <=> 3-(Methylthio)propanoate + Formate + CO (R07363, EC 1.13.11.53). Catalysed by 1,2-dihydroxy-3-keto-5-methylthiopentene dioxygenase: C2U52_29120.
L-Homoserine => O-Acetyl-L-homoserine. Acetyl-CoA + L-Homoserine <=> CoA + O-Acetyl-L-homoserine (R01776, EC 2.3.1.31). Catalysed by homoserine O-succinyltransferase/O-acetyltransferase: C2U52_06595.
O-Acetyl-L-homoserine => L-Homocysteine. O-Acetyl-L-homoserine + Thiosulfate + Thioredoxin + H+ <=> L-Homocysteine + Sulfite + Thioredoxin disulfide + Acetate (R02026). Catalysed by cystathionine gamma-synthase: C2U52_07525.
O-Acetyl-L-homoserine => L-Cystathionine. O-Acetyl-L-homoserine + L-Cysteine <=> L-Cystathionine + Acetate (R03217, EC 2.5.1.48). Catalysed by cystathionine gamma-synthase: C2U52_07525.
O-Succinyl-L-homoserine => 2-Oxobutanoate. O-Succinyl-L-homoserine + H2O <=> 2-Oxobutanoate + Succinate + Ammonia (R00999, EC 2.5.1.48). Catalysed by cystathionine gamma-synthase: C2U52_07525.
2-Oxobutanoate <=> (S)-2-Aminobutanoate. (S)-2-Aminobutanoate + 2-Oxoglutarate <=> 2-Oxobutanoate + L-Glutamate (R10991, EC 2.6.1.42). Catalysed by branched-chain amino acid aminotransferase: C2U52_07295.
(S)-2-Aminobutanoate => gamma-L-Glutamyl-L-2-aminobutyrate. ATP + L-Glutamate + (S)-2-Aminobutanoate <=> ADP + Orthophosphate + gamma-L-Glutamyl-L-2-aminobutyrate (R10993, EC 6.3.2.2). Catalysed by glutamate---cysteine ligase: gshA (C2U52_14810).
O-Succinyl-L-homoserine => L-Homocysteine. O-Succinyl-L-homoserine + Hydrogen sulfide <=> L-Homocysteine + Succinate (R01288, EC 2.5.1.48). Catalysed by cystathionine gamma-synthase: C2U52_07525.
L-Cysteine <=> Pyruvate. L-Cysteine + H2O <=> Hydrogen sulfide + Pyruvate + Ammonia (R00782, EC 4.4.1.1, 4.4.1.13). Catalysed by cystathionine gamma-lyase: C2U52_13965; cysteine-S-conjugate beta-lyase: C2U52_12465, metC.
3-Sulfino-L-alanine => 3-Sulfinylpyruvate. 3-Sulfino-L-alanine + 2-Oxoglutarate <=> 3-Sulfinylpyruvate + L-Glutamate (R02619, EC 2.6.1.1). Catalysed by aspartate aminotransferase: C2U52_27440.
Mercaptopyruvate => 3-Mercaptolactate. 3-Mercaptolactate + NAD+ <=> Mercaptopyruvate + NADH + H+ (R03104, EC 1.1.1.27). Catalysed by L-lactate dehydrogenase: C2U52_22515.
L-Cysteine <=> Mercaptopyruvate. L-Cysteine + 2-Oxoglutarate <=> Mercaptopyruvate + Glutamate (R00896, EC 2.6.1.1). Catalysed by aspartate aminotransferase: C2U52_27440.
L-Cysteate <=> 3-Sulfopyruvate. L-Cysteate + 2-Oxoglutarate <=> 3-Sulfopyruvate + L-Glutamate (R02433, EC 2.6.1.1). Catalysed by aspartate aminotransferase: C2U52_27440.
L-Cysteate => HSO3- + Pyruvate. L-Cysteate + H2O <=> Pyruvate + HSO3- + Ammonia (R07634, EC 4.4.1.25). Catalysed by L-cysteate sulfo-lyase: C2U52_04905.
L-Cysteine <=> D-Cysteine (R00903, EC 5.1.1.10). Catalysed by amino-acid racemase: C2U52_14020.
D-Cysteine => Pyruvate. D-Cysteine + H2O <=> Hydrogen sulfide + Ammonia + Pyruvate (R01874, EC 4.4.1.15). Catalysed by D-cysteine desulfhydrase: C2U52_19575.
L-Cystine => Thiocysteine. L-Cystine + H2O <=> Pyruvate + Ammonia + Thiocysteine (R02408, EC 4.4.1.1, 4.4.1.13). Catalysed by cystathionine gamma-lyase: C2U52_13965; cysteine-S-conjugate beta-lyase: C2U52_12465, metC.
L-Serine => Dehydroalanine. L-Serine <=> Dehydroalanine + H2O (R00590, EC 4.3.1.17). Catalysed by L-serine dehydratase: C2U52_06550, C2U52_14240, C2U52_25880.
O-Phospho-L-serine <=> 3-Phosphonooxypyruvate. O-Phospho-L-serine + 2-Oxoglutarate <=> 3-Phosphonooxypyruvate + L-Glutamate (R04173, EC 2.6.1.52). Catalysed by phosphoserine aminotransferase: C2U52_12500, C2U52_27550.
3-Phosphonooxypyruvate <=> 3-Phospho-D-glycerate. 3-Phospho-D-glycerate + NAD+ <=> 3-Phosphonooxypyruvate + NADH + H+ (R01513, EC 1.1.1.95). Catalysed by D-3-phosphoglycerate dehydrogenase / 2-oxoglutarate reductase: C2U52_09790, C2U52_13670.
O-Phospho-L-serine => L-Cysteine. O-Phospho-L-serine + Hydrogen sulfide <=> L-Cysteine + Orthophosphate (R07274, EC 2.5.1.47). Catalysed by cysteine synthase: cysK, C2U52_30630.
O-Acetyl-L-serine => S-Sulfo-L-cysteine. O-Acetyl-L-serine + Thiosulfate <=> S-Sulfo-L-cysteine + Acetate (R03132, EC 2.5.1.144). Catalysed by S-sulfo-L-cysteine synthase (O-acetyl-L-serine-dependent): cysM (C2U52_16300).
L-Methionine S-oxide => L-Methionine. L-Methionine + Thioredoxin disulfide + H2O <=> L-Methionine S-oxide + Thioredoxin (R02025, EC 1.8.4.14). Catalysed by L-methionine (R)-S-oxide reductase: C2U52_26000.
(2R)-3-Sulfolactate <=> 3-Sulfopyruvate. (2R)-3-Sulfolactate + NAD+ <=> 3-Sulfopyruvate + NADH + H+ (R07136, EC 1.1.1.37). Catalysed by malate dehydrogenase: C2U52_11105.
D-Cysteate + H2O <=> Pyruvate + HSO3- + Ammonia (R13759). Catalysed by L-cysteate sulfo-lyase: C2U52_04905.

The pathway described above: Cysteine and methionine metabolism - Enterobacteriaceae bacterium ENNIH2
KEGG pathway ebc00270
Class: Metabolism > Amino acid metabolism

Cysteine and methionine are sulfur-containing amino acids. Cysteine is synthesized from serine through different pathways in different organism groups. In bacteria and plants, cysteine is converted from serine (via acetylserine) by transfer of hydrogen sulfide. In animals, methionine-derived homocysteine is used as sulfur source and its condensation product with serine (cystathionine) is converted to cysteine. Cysteine is metabolized to pyruvate in multiple routes. Methionine is an essential amino acid, which animals cannot synthesize. In bacteria and plants, methionine is synthesized from aspartate. S-Adenosylmethionine (SAM), synthesized from methionine and ATP, is a methyl group donor in many important transfer reactions including DNA methylation for regulation of gene expression. SAM may also be used to regenerate methionine in the methionine salvage pathway.

Modules complete in this genome:
Cysteine biosynthesis, serine => cysteine (M00021)
Methionine salvage pathway (M00034)
Cysteine biosynthesis, homocysteine + serine => cysteine (M00338)
Methionine biosynthesis, aspartate => homoserine => methionine (M00017)
